One subsystem of Path2Models BMID000000140960, a genome-scale metabolic model of Streptococcus pneumoniae serotype 19F (strain G54): 19 reactions and 20 genes.
The model assigns no subsystems; reactions are grouped by the KEGG pathway of their KEGG reaction, so a group may be only a fragment of its pathway. Arrows are two-way because the pipeline did not curate directions.

1. sn-Glycero-3-phosphoethanolamine glycerophosphohydrolase, EC 3.1.4.2, 3.1.4.46
   H2O + sn-glycero-3-phosphoethanolamine zwitterion <=> H(+) + ethanolamine + sn-glycerol 3-phosphate(2-)  (intracellular)
   Genes: SPG_0919

2. acyl-CoA:sn-glycerol-3-phosphate 1-O-acyltransferase, EC 2.3.1.15
   CoA + 1-acyl-sn-glycerol 3-phosphate <=> acyl-CoA + sn-glycerol 3-phosphate(2-)  (intracellular)
   Genes: SPG_0043 or SPG_0772 or MetaCyc_GCA3_43_MONOMER or MetaCyc_GCA3_772_MONOMER

3. acyl-CoA:1-acyl-sn-glycerol-3-phosphate 2-O-acyltransferase, EC 2.3.1.51
   a 1,2-diacylglycerol-3-phosphate + CoA <=> 1-acyl-sn-glycerol 3-phosphate + acyl-CoA  (intracellular)
   Genes: SPG_1536

4. sn-Glycerol-3-phosphate:oxygen 2-oxidoreductase, EC 1.1.3.21
   dioxygen + sn-glycerol 3-phosphate(2-) <=> hydrogen peroxide + glycerone phosphate  (intracellular)
   Genes: SPG_2126 or MetaCyc_GCA3_2123_MONOMER

5. sn-Glycerol-3-phosphate:NAD+ 2-oxidoreductase, EC 1.1.1.261, 1.1.1.8, 1.1.1.94
   H(+) + NADH(2-) + glycerone phosphate <=> sn-glycerol 3-phosphate(2-) + NAD(+)  (intracellular)
   Genes: SPG_2029 or MetaCyc_GCA3_2027_MONOMER

6. sn-Glycerol-3-phosphate:NADP+ 2-oxidoreductase, EC 1.1.1.261, 1.1.1.94
   H(+) + NADPH + glycerone phosphate <=> NADP(+) + sn-glycerol 3-phosphate(2-)  (intracellular)
   Genes: SPG_2029 or MetaCyc_GCA3_2027_MONOMER

7. sn-Glycero-3-phosphocholine glycerophosphohydrolase, EC 3.1.4.2, 3.1.4.46
   H2O + L-alpha-glycerophosphocholine <=> H(+) + sn-glycerol 3-phosphate(2-) + choline  (intracellular)
   Genes: SPG_0919

8. ATP:choline phosphotransferase, EC 2.7.1.32
   H(+) + choline phosphate + ADP <=> ATP + choline  (intracellular)
   Genes: MetaCyc_GCA3_1163_MONOMER

9. CDP-diacylglycerol:sn-glycerol-3-phosphate 3-phosphatidyltransferase, EC 2.7.8.5
   H(+) + CMP + 3-(3-sn-phosphatidyl)-sn-glycerol 1-phosphate <=> a CDP-diacylglycerol + sn-glycerol 3-phosphate(2-)  (intracellular)
   Genes: SPG_2168 or MetaCyc_GCA3_2165_MONOMER

10. CTP:phosphatidate cytidyltransferase, EC 2.7.7.41
   H(+) + diphosphate(3-) + a CDP-diacylglycerol <=> H(+) + a 1,2-diacylglycerol-3-phosphate + CTP(3-)  (intracellular)
   Genes: SPG_0247 or MetaCyc_GCA3_247_MONOMER

11. ATP:1,2-diacylglycerol 3-phosphotransferase, EC 2.7.1.107
   H(+) + a 1,2-diacylglycerol-3-phosphate + ADP <=> ATP + 1,2-diacyl-sn-glycerol  (intracellular)
   Genes: SPG_0892 or MetaCyc_GCA3_892_MONOMER

12. 1,2-diacyl-sn-glycerol 3-phosphate phosphohydrolase, EC 3.1.3.4, 3.1.3.81
   1,2-diacyl-sn-glycerol + phosphate <=> a 1,2-diacylglycerol-3-phosphate + H2O  (intracellular)
   Genes: SPG_0892

13. CTP:1,2-diacyl-sn-glycerol 3-phosphotransferase, EC 2.7.1.174
   H(+) + a 1,2-diacylglycerol-3-phosphate + CDP <=> 1,2-diacyl-sn-glycerol + CTP(3-)  (intracellular)
   Genes: SPG_0892

14. CDP-choline:1,2-diacyl-sn-glycerol cholinephosphotransferase, EC 2.7.8.2
   H(+) + a 1,2-diacyl-sn-glycero-3-phosphocholine + CMP <=> CDP-choline(1-) + 1,2-diacyl-sn-glycerol  (intracellular)

15. CTP:choline-phosphate cytidylyltransferase, EC 2.7.7.15
   H(+) + choline phosphate + CTP(3-) <=> H(+) + diphosphate(3-) + CDP-choline(1-)  (intracellular)
   Genes: MetaCyc_GCA3_1161_MONOMER

16. CTP:sn-glycerol-3-phosphate cytidylyltransferase, EC 2.7.7.39
   H(+) + diphosphate(3-) + CDP-glycerol(2-) <=> H(+) + CTP(3-) + sn-glycerol 3-phosphate(2-)  (intracellular)

17. CDP-diacylglycerol:phosphatidylglycerol 3-phosphatidyltransferase, EC 2.7.8.-, 2.7.8.5
   H(+) + CMP + a cardiolipin <=> a CDP-diacylglycerol + sn-glycerol 3-phosphate(2-)  (intracellular)
   Genes: SPG_0186 or MetaCyc_GCA3_186_MONOMER

18. R07390, EC 2.7.8.-
   alditol + a cardiolipin <=> 2 sn-glycerol 3-phosphate(2-)  (intracellular)
   Genes: SPG_0186 or MetaCyc_GCA3_186_MONOMER

19. Phosphatidylglycerophosphate phosphohydrolase, EC 3.1.3.27
   H2O + 3-(3-sn-phosphatidyl)-sn-glycerol 1-phosphate <=> sn-glycerol 3-phosphate(2-) + phosphate  (intracellular)

Subsystem: Glycerophospholipid metabolism